Histidine metabolism in an organism or community that the file does not name
Subsystem of bin49.mdl (vicru93/Community-scale-metabolic-modelling-in-AD), a genome-scale metabolic model of an organism or community that the file does not name. It holds 9 reactions.
The model file names no subsystems; reactions are grouped by the subsystem or pathway that their identifiers have in BiGG, VMH, KEGG or MetaCyc, so a group may be only a fragment of its pathway.

- PRPP + ATP -> Phosphoribosyl-ATP + PPi + H+ in the cytosol. 1-(5-phospho-D-ribosyl)-ATP:diphosphate phospho-alpha-D-ribosyl-transferase (EC 2.4.2.17), no gene assigned.
- H2O + Phosphoribosyl-ATP -> PPi + 2 H+ + Phosphoribosyl-AMP in the cytosol. Phosphoribosyl-ATP pyrophosphohydrolase (EC 3.6.1.31), no gene assigned.
- Phosphoribosyl-AMP + H2O -> phosphoribosylformiminoaicar-phosphate in the cytosol. 1-(5-phospho-D-ribosyl)-AMP 1,6-hydrolase (EC 3.5.4.19), no gene assigned.
- H+ + phosphoribosylformiminoaicar-phosphate -> phosphoribulosylformimino-AICAR-phosphate in the cytosol. N-(5'-Phospho-D-ribosylformimino)-5-amino-1- (5''-phospho-D-ribosyl)-4-imidazolecarboxamide ketol-isomerase (EC 5.3.1.16), no gene assigned.
- L-Glutamine + phosphoribulosylformimino-AICAR-phosphate -> D-erythro-imidazol-glycerol-phosphate + AICAR + L-Glutamate + 2 H+ in the cytosol. Imidazole-glycerol-3-phosphate synthase (EC 2.4.2.-, 4.3.2.10, 4.1.3.-), no gene assigned.
- imidazole acetol-phosphate + L-Glutamate -> 2-Oxoglutarate + L-histidinol-phosphate in the cytosol. 5-Amino-2-oxopentanoate:2-oxoglutarate aminotransferase (EC 2.6.1.9), no gene assigned.
- H2O + L-histidinol-phosphate -> L-Histidinol + Phosphate in the cytosol. L-Histidinol-phosphate phosphohydrolase (EC 3.1.3.15), no gene assigned.
- H2O + 2 NAD + L-Histidinol -> 2 NADH + 3 H+ + L-Histidine in the cytosol. L-Histidinol:NAD+ oxidoreductase (EC 1.1.1.23), no gene assigned.
- D-erythro-imidazol-glycerol-phosphate -> H2O + imidazole acetol-phosphate in the cytosol. D-erythro-1-(Imidazol-4-yl)glycerol 3-phosphate hydro-lyase (EC 4.2.1.19), no gene assigned.